One subsystem of AGORA2 Escherichia coli KTE209, a genome-scale metabolic model of Escherichia coli KTE209, version 2.01: 22 reactions and 25 genes.

reaction | equation | compartment | EC | gene rule | PMID
acetyl-CoA C-acyltransferase (butanoyl-CoA) (r) | Acetyl-CoA + Butanoyl-CoA <-> 3-Oxohexanoyl-CoA + CoA | cytosol | 2.3.1.16 | (WP_000531944.1 or A15S_RS13660 or A15S_RS21670 or WP_000438745.1) or (A15S_RS21670 or A15S_RS13660 or WP_000786563.1 or A15S_RS22225 or WP_000656011.1 or A15S_RS19235) | -
acetyl-CoA C-acyltransferase (hexanoyl-CoA) (r) | Acetyl-CoA + Hexanoyl-CoA (n-C6:0CoA) <-> 3-Oxooctanoyl-CoA + CoA | cytosol | 2.3.1.16 | A15S_RS21670 or WP_000438745.1 or WP_000531944.1 or A15S_RS13660 | -
acetyl-CoA C-acyltransferase (octanoyl-CoA) (r) | Acetyl-CoA + Octanoyl-CoA (n-C8:0CoA) <-> 3-Oxodecanoyl-CoA + CoA | cytosol | 2.3.1.16 | A15S_RS21670 or WP_000438745.1 or A15S_RS13660 or WP_000531944.1 | -
acetyl-CoA C-acyltransferase (decanoyl-CoA) (r) | Acetyl-CoA + Decanoyl-CoA (n-C10:0CoA) <-> 3-Oxododecanoyl-CoA + CoA | cytosol | 2.3.1.16 | A15S_RS21670 or WP_000438745.1 or A15S_RS13660 or WP_000531944.1 | -
acetyl-CoA C-acyltransferase (dodecanoyl-CoA) (r) | Acetyl-CoA + Dodecanoyl-CoA (n-C12:0CoA) <-> 3-Oxotetradecanoyl-CoA + CoA | cytosol | 2.3.1.16 | A15S_RS21670 or WP_000438745.1 or WP_000531944.1 or A15S_RS13660 | -
acetyl-CoA C-acyltransferase (tetradecanoyl-CoA) (r) | Acetyl-CoA + Tetradecanoyl-CoA (n-C14:0CoA) <-> 3-oxopalmitoyl-CoA(4-) + CoA | cytosol | 2.3.1.16 | WP_000531944.1 or A15S_RS13660 or WP_000438745.1 or A15S_RS21670 | -
O-Acylcarnitine acylhydrolase | H2O + O-Acylcarnitine <-> R total + L-Carnitine + H+ | cytosol | - | WP_000815434.1 or A15S_RS07080 | -
crotonobetainyl-CoA: carnitine CoA transferase | L-Carnitine + crotonobetainyl-CoA <-> L-Carnitinyl-CoA + crotonobetaine | cytosol | 2.8.3.21 | A15S_RS10435 | -
Butyrobetainyl-CoA conversion to crotonobetainyl-CoA | gamma-butyrobetainyl-CoA + NAD+ <-> crotonobetainyl-CoA + H+ + NADH | cytosol | - | - | -
Acylcoa Hydrolase, Cis, Cis-11, 14-Eicosadienoyl Coenzyme A | cis,cis-11,14-eicosadienoyl-CoA + H2O -> CoA + Cis,Cis-11,14-Eicosadienoic Acid + H+ | cytosol | - | A15S_RS08775 or A15S_RS22570 | -
(13Z,16Z)-Docosadi-13,16-enoyl-CoA hydrolase | (13Z,16Z)-Docosadi-13,16-enoyl-CoA + H2O <-> CoA + 13,16-Docosadienoic acid + 2 H+ | cytosol | - | A15S_RS22570 or A15S_RS08775 | -
fatty-acyl-ACP hydrolase | H2O + Octanoyl-ACP (n-C8:0ACP) -> acyl carrier protein + H+ + octanoate (n-C8:0) | cytosol | 3.1.2.21 | A15S_RS22570 or A15S_RS08775 | -
Acetyl Coenzyme A Acp Transacylase | acyl carrier protein + Acetyl-CoA <-> Acetyl-ACP + CoA | cytosol | 2.3.1.38 | A15S_RS05600 and A15S_RS05580 | -
fatty-acyl-ACP hydrolase | Decanoyl-ACP (n-C10:0ACP) + H2O <-> acyl carrier protein + caprate + H+ | cytosol | - | A15S_RS08775 or A15S_RS22570 | -
Malonyl Coenzyme A-Acp Transacylase | acyl carrier protein + Malonyl-CoA <-> CoA + Malonyl-[acyl-carrier protein] | cytosol | 2.3.1.85 | A15S_RS05595 or A15S_RS00585 | -
(3S)-3-Hydroxyacyl-CoA:NAD+ oxidoreductase | (S)-3-Hydroxyacyl-CoA + NAD+ <-> 3-Oxoacyl-CoA + H+ + NADH | cytosol | - | A15S_RS13655 or A15S_RS21675 | -
(S)-3-Hydroxybutanoyl-CoA:NADP+ oxidoreductase | 3-Hydroxybutanoyl-CoA + NADP+ <-> Acetoacetyl-CoA + 2 H+ + NADPH | cytosol | - | WP_000982270.1 | -
Palmitoyl Coenzyme A Hydrolase | clupanodonyl CoA + H2O -> clupanodonic acid + CoA + H+ | cytosol | 3.1.2.2 | A15S_RS22570 or A15S_RS08775 | -
Palmitoyl Coenzyme A Hydrolase | 11Z,14Z,17Z-Eicosatrienoyl Coenzyme A + H2O -> 11,14,17-Eicosatrienoic acid + CoA + H+ | cytosol | 3.1.2.2 | A15S_RS08775 or A15S_RS22570 | -
Palmitoyl Coenzyme A Hydrolase | adrenyl coenzyme A + H2O -> adrenic acid + CoA + H+ | cytosol | 3.1.2.2 | A15S_RS22570 or A15S_RS08775 | -
Palmitoyl-CoA:retinol O-acyltransferase | O2 + Palmitoyl-CoA (n-C16:0CoA) + All-trans-Retinol -> Retinyl Palmitate + CoA + H2O | cytosol | - | A15S_RS21885 or WP_000584522.1 or WP_000086709.1 | -
(5-Glutamyl)-Peptide:Amino-Acid 5-Glutamyltransferase Arachidonic Acid Metabolism | H2O + leukotriene C4(2-) <-> L-glutamate + Leukotriene D4 | cytosol | 3.4.19.14 | WP_000513800.1 or WP_000568394.1 | -

Subsystem: Fatty acid oxidation